One subsystem of AGORA2 Escherichia coli 07798, a genome-scale metabolic model of Escherichia coli 07798, version 2.01: 15 reactions and 22 genes.

- 5-amino-1-(5-phospho-D-ribosyl)imidazole + H2O => 4-Amino-5-hydroxymethyl-2-methylpyrimidine + glycolaldehyde + 0.5 O2 + phosphate in the cytosol. 4-amino-5-hydroxymethyl-2-methylpyrimidine synthetase, encoded by BE42_RS01950.
- 4-Amino-5-hydroxymethyl-2-methylpyrimidine + ATP => 4-Amino-2-methyl-5-phosphomethylpyrimidine + ADP + H+ in the cytosol. hydroxymethylpyrimidine kinase (ATP) (EC 2.7.1.49), encoded by BE42_RS10950.
- 4-Amino-2-methyl-5-phosphomethylpyrimidine + ATP => 2-Methyl-4-amino-5-hydroxymethylpyrimidine diphosphate + ADP in the cytosol. phosphomethylpyrimidine kinase (EC 2.7.4.7), encoded by 1005566.3.2581_18.peg.
- 2-Methyl-4-amino-5-hydroxymethylpyrimidine diphosphate + 4-Methyl-5-(2-phosphoethyl)-thiazole + H+ => Diphosphate + Thiamin monophosphate in the cytosol. thiamine-phosphate diphosphorylase (EC 2.5.1.3), encoded by BE42_RS01955.
- H2O + Thiamin monophosphate => phosphate + Thiamin in the cytosol. Thiamin Phosphatase (EC 3.1.3.1, 3.1.3.100, 3.1.3.2), encoded by WP_001298457.1.
- ATP + Thiamin => ADP + H+ + Thiamin monophosphate in the cytosol. thiamine kinase (EC 2.7.1.89), encoded by BE42_RS16370 or WP_001116604.1.
- ATP + Thiamin monophosphate => ADP + Thiamine diphosphate in the cytosol. thiamine-phosphate kinase (EC 2.7.4.16), encoded by WP_000742109.1 or BE42_RS20290.
- 2-Methyl-4-amino-5-hydroxymethylpyrimidine diphosphate + 4-Methyl-5-[2-(phosphonooxy)ethyl]-1,3-thiazole-2-carboxylate + 2 H+ <=> CO2 + Diphosphate + Thiamin monophosphate in the cytosol. Thiamine-phosphate diphosphorylase, encoded by 1005566.3.4520_5.peg.
- H2O + Thiamin => 4-Amino-5-hydroxymethyl-2-methylpyrimidine + 4-Methyl-5-(2-hydroxyethyl)-thiazole + H+ in the cytosol. thiaminase (EC 3.5.99.2), encoded by WP_000766884.1 or BE42_RS19285 or WP_001237074.1.
- 4-Methyl-5-(2-hydroxyethyl)-thiazole + ATP => 4-Methyl-5-(2-phosphoethyl)-thiazole + ADP + H+ in the cytosol. hydroxyethylthiazole kinase (EC 2.7.1.50), encoded by BE42_RS10945 or WP_001195615.1.
- 5-amino-1-(5-phospho-D-ribosyl)imidazole + H2O + NAD+ => 4-Amino-2-methyl-5-phosphomethylpyrimidine + 2 Formate + 3 H+ + NADH in the cytosol. 4-amino-2-methyl-5-phosphomethylpyrimidine synthetase, no gene assigned.
- 5-amino-1-(5-phospho-D-ribosyl)imidazole + S-Adenosyl-L-methionine => 4-Amino-2-methyl-5-phosphomethylpyrimidine + carbon monoxide + 5-Deoxyadenosine + Formate + 2 H+ + L-methionine in the cytosol. 4-amino-2-methyl-5-phosphomethylpyrimidine synthetase, encoded by 1005566.3.4521_16.peg.
- Adenylyl-[ThiS protein] + S-sulfanylcysteine-[IscS protein] + NADPH <=> AMP + HS-[IscS protein] + NADP+ + Thiocarboxy-[ThiS protein] in the cytosol. tRNA uracil 4-sulfurtransferase, encoded by 1005566.3.535_15.peg.
- 1-deoxy-D-xylulose 5-phosphate + Iminoglycine + Thiocarboxy-[ThiS protein] <=> 2-[(2R,5Z)-2-Carboxy-4-methylthiazol-5(2H)-ylidene]ethyl phosphate + 2 H2O + H+ + [ThiS protein] in the cytosol. Thiazole synthase, encoded by 1005566.3.4517.peg.
- ATP + L-cysteine + 1-deoxy-D-xylulose 5-phosphate + L-tyrosine => 4-Hydroxy-benzyl alcohol + 4-Methyl-5-(2-phosphoethyl)-thiazole + L-alanine + AMP + CO2 + H2O + H+ + Diphosphate in the cytosol. thiazole phosphate synthesis, encoded by BE42_RS01970 and unknown genes and BE42_RS01960 and (WP_001166250.1 or BE42_RS01965).

Subsystem: Thiamine metabolism